# Cardiolipin Biosynthesis CL(16:1(9Z)/17:0cycw7/14:0/16:1(9Z)) (SMP0672889)

Organism: Escherichia coli K-12
Category: Metabolite Pathway / Metabolic
Propagated by homology from SMP0641482

## Description
Phospholipids are membrane components in E. coli. The major phospholipids of E. coli are phosphatidylethanolamine, phosphatidylglycerol, and cardiolipin. All phospholipids contain sn-glycerol-3-phosphate esterified with fatty acids at the sn-1 and sn-2 positions. The reaction starts from a glycerone phosphate (dihydroxyacetone phosphate) produced in glycolysis. The glycerone phosphate is transformed into an sn-glycerol 3-phosphate (glycerol 3 phosphate) by NADPH-driven glycerol-3-phosphate dehydrogenase. sn-Glycerol 3-phosphate is transformed to a 1-acyl-sn-glycerol 3-phosphate (lysophosphatidic acid). This can be achieved by an sn-glycerol-3-phosphate acyltransferase that interacts either with a long-chain acyl-CoA or with an acyl-[acp]. The 1-acyl-sn-glycerol 3-phosphate is transformed into a 1,2-diacyl-sn-glycerol 3-phosphate (phosphatidic acid) through a 1-acylglycerol-3-phosphate O-acyltransferase. This compound is then converted into a CPD-diacylglycerol through a CTP phosphatidate cytididyltransferase. CPD-diacylglycerol can be transformed either into an L-1-phosphatidylserine or an L-1-phosphatidylglycerol-phosphate through a phosphatidylserine synthase or a phosphatidylglycerophosphate synthase, respectively. The L-1-phosphatidylserine transforms into L-1-phosphatidylethanolamine through a phosphatidylserine decarboxylase. On the other hand, L-1-phosphatidylglycerol-phosphate gets transformed into an L-1-phosphatidyl-glycerol through a phosphatidylglycerophosphatase. These 2 products combine to produce a cardiolipin and an ethanolamine. The L-1 phosphatidyl-glycerol can also interact with cardiolipin synthase resulting in a glycerol and a cardiolipin.

## References
PMID 8041620, PMID 9278503, PMID 16738553, PMID 10074094, PMID 6251087, PMID 6997313, PMID 1557036, PMID 2995358, PMID 2002065, PMID 9205837, PMID 3042771, PMID 7610040, PMID 2846511, PMID 8940025, PMID 9097039, PMID 2846510, PMID 8905232